Biosynthesis of secondary metabolites - Yarrowia lipolytica (part 1 of 3)
KEGG pathway yli01110
Organism: Yarrowia lipolytica (Eukaryotes > Fungi > Ascomycetes > Dipodascomycetes)
Genes are placed on KEGG's reference pathway by orthology. The organism may not use every step.
Class: Pathway map

Valine/isoleucine biosynthesis, pyruvate => valine / 2-oxobutanoate => isoleucine (module M00019, complete in this genome):
(1) Pyruvate <=> (S)-2-Acetolactate. (S)-2-Acetolactate + CO2 <=> 2 Pyruvate (R00226, EC 2.2.1.6). Catalysed by acetolactate synthase I/II/III large subunit: YALI2_C01208g (2909194), YALI0C00253g; acetolactate synthase I/III small subunit: YALI2_C00183g (2909788), YALI0C09636g.
(2) (S)-2-Acetolactate <=> 3-Hydroxy-3-methyl-2-oxobutanoic acid (R05071, EC 1.1.1.86). Catalysed by ketol-acid reductoisomerase: YALI2_D01067g (2910563), YALI0D03135g.
(3) 3-Hydroxy-3-methyl-2-oxobutanoic acid <=> (R)-2,3-Dihydroxy-3-methylbutanoate. (R)-2,3-Dihydroxy-3-methylbutanoate + NADP+ <=> 3-Hydroxy-3-methyl-2-oxobutanoic acid + NADPH + H+ (R04440, EC 1.1.1.86). Catalysed by ketol-acid reductoisomerase: YALI2_D01067g, YALI0D03135g.
* Alternative to steps 2-3: (S)-2-Acetolactate => (R)-2,3-Dihydroxy-3-methylbutanoate. (R)-2,3-Dihydroxy-3-methylbutanoate + NADP+ <=> (S)-2-Acetolactate + NADPH + H+ (R04439, EC 1.1.1.86). Catalysed by ketol-acid reductoisomerase: YALI2_D01067g, YALI0D03135g.
(4) (R)-2,3-Dihydroxy-3-methylbutanoate <=> 3-Methyl-2-oxobutanoic acid. (R)-2,3-Dihydroxy-3-methylbutanoate <=> 3-Methyl-2-oxobutanoic acid + H2O (R04441, EC 4.2.1.9). Catalysed by dihydroxy-acid dehydratase: YALI2_B00355g (2909610), YALI0C23408g.
(5) 3-Methyl-2-oxobutanoic acid <=> L-Valine. L-Valine + 2-Oxoglutarate <=> 3-Methyl-2-oxobutanoic acid + L-Glutamate (R01214, EC 2.6.1.42). Catalysed by branched-chain amino acid aminotransferase: YALI2_E00628g (2908911), YALI2_D01099g (2910451), YALI0D01265g, YALI0F19910g.
(6) New starting compound: 2-Oxobutanoate <=> (S)-2-Aceto-2-hydroxybutanoate. Pyruvate + 2-Oxobutanoate <=> (S)-2-Aceto-2-hydroxybutanoate + CO2 (R08648, EC 2.2.1.6). Catalysed by acetolactate synthase I/II/III large subunit: YALI2_C01208g, YALI0C00253g; acetolactate synthase I/III small subunit: YALI2_C00183g, YALI0C09636g.
(7) (S)-2-Aceto-2-hydroxybutanoate <=> (R)-3-Hydroxy-3-methyl-2-oxopentanoate (R05069, EC 1.1.1.86). Catalysed by ketol-acid reductoisomerase: YALI2_D01067g, YALI0D03135g.
(8) (R)-3-Hydroxy-3-methyl-2-oxopentanoate <=> (R)-2,3-Dihydroxy-3-methylpentanoate. (R)-2,3-Dihydroxy-3-methylpentanoate + NADP+ <=> (R)-3-Hydroxy-3-methyl-2-oxopentanoate + NADPH + H+ (R05068, EC 1.1.1.86). Catalysed by ketol-acid reductoisomerase: YALI2_D01067g, YALI0D03135g.
(9) (R)-2,3-Dihydroxy-3-methylpentanoate <=> (S)-3-Methyl-2-oxopentanoic acid. (R)-2,3-Dihydroxy-3-methylpentanoate <=> (S)-3-Methyl-2-oxopentanoic acid + H2O (R05070, EC 4.2.1.9). Catalysed by dihydroxy-acid dehydratase: YALI2_B00355g, YALI0C23408g.
(10) (S)-3-Methyl-2-oxopentanoic acid <=> L-Isoleucine. L-Isoleucine + 2-Oxoglutarate <=> (S)-3-Methyl-2-oxopentanoic acid + L-Glutamate (R02199, EC 2.6.1.42). Catalysed by branched-chain amino acid aminotransferase: YALI2_E00628g, YALI2_D01099g, YALI0D01265g, YALI0F19910g.

Histidine biosynthesis, PRPP => histidine (module M00026, complete in this genome):
(1) 5-Phospho-alpha-D-ribose 1-diphosphate <=> 1-(5-Phospho-D-ribosyl)-ATP. 1-(5-Phospho-D-ribosyl)-ATP + Diphosphate <=> ATP + 5-Phospho-alpha-D-ribose 1-diphosphate (R01071, EC 2.4.2.17). Catalysed by ATP phosphoribosyltransferase: YALI2_C00084g (2909557), YALI0C05170g.
(2) 1-(5-Phospho-D-ribosyl)-ATP <=> Phosphoribosyl-AMP. 1-(5-Phospho-D-ribosyl)-ATP + H2O <=> Phosphoribosyl-AMP + Diphosphate (R04035, EC 3.6.1.31). Catalysed by phosphoribosyl-ATP pyrophosphohydrolase / phosphoribosyl-AMP cyclohydrolase / histidinol dehydrogenase: YALI2_A00250g (2905745), YALI0A15950g.
(3) Phosphoribosyl-AMP <=> 5-(5-Phospho-D-ribosylaminoformimino)-1-(5-phosphoribosyl)-imidazole-4-carboxamide. Phosphoribosyl-AMP + H2O <=> 5-(5-Phospho-D-ribosylaminoformimino)-1-(5-phosphoribosyl)-imidazole-4-carboxamide (R04037, EC 3.5.4.19). Catalysed by phosphoribosyl-ATP pyrophosphohydrolase / phosphoribosyl-AMP cyclohydrolase / histidinol dehydrogenase: YALI2_A00250g, YALI0A15950g.
(4) 5-(5-Phospho-D-ribosylaminoformimino)-1-(5-phosphoribosyl)-imidazole-4-carboxamide <=> N-(5'-Phospho-D-1'-ribulosylformimino)-5-amino-1-(5''-phospho-D-ribosyl)-4-imidazolecarboxamide (R04640, EC 5.3.1.16). Catalysed by phosphoribosylformimino-5-aminoimidazole carboxamide ribotide isomerase: YALI2_F00101g (2908162), YALI0F05192g.
(5) N-(5'-Phospho-D-1'-ribulosylformimino)-5-amino-1-(5''-phospho-D-ribosyl)-4-imidazolecarboxamide <=> D-erythro-1-(Imidazol-4-yl)glycerol 3-phosphate. N-(5'-Phospho-D-1'-ribulosylformimino)-5-amino-1-(5''-phospho-D-ribosyl)-4-imidazolecarboxamide + L-Glutamine <=> D-erythro-1-(Imidazol-4-yl)glycerol 3-phosphate + 1-(5'-Phosphoribosyl)-5-amino-4-imidazolecarboxamide + L-Glutamate (R04558, EC 4.3.2.10). Catalysed by imidazole glycerol-phosphate synthase: YALI2_C00124g (2910043), YALI0C07128g.
(6) D-erythro-1-(Imidazol-4-yl)glycerol 3-phosphate <=> 3-(Imidazol-4-yl)-2-oxopropyl phosphate. D-erythro-1-(Imidazol-4-yl)glycerol 3-phosphate <=> 3-(Imidazol-4-yl)-2-oxopropyl phosphate + H2O (R03457, EC 4.2.1.19). Catalysed by imidazoleglycerol-phosphate dehydratase: YALI2_F00456g (2911476), YALI0E33957g.
(7) 3-(Imidazol-4-yl)-2-oxopropyl phosphate <=> L-Histidinol phosphate. L-Histidinol phosphate + 2-Oxoglutarate <=> 3-(Imidazol-4-yl)-2-oxopropyl phosphate + L-Glutamate (R03243, EC 2.6.1.9). Catalysed by histidinol-phosphate aminotransferase: YALI2_E01737g (2912945), YALI0E01254g.
(8) L-Histidinol phosphate <=> L-Histidinol. L-Histidinol phosphate + H2O <=> L-Histidinol + Orthophosphate (R03013, EC 3.1.3.15). Catalysed by histidinol-phosphatase (PHP family): YALI2_E01658g (2912272), YALI0E05049g.
(9) L-Histidinol <=> L-Histidinal. L-Histidinol + NAD+ <=> L-Histidinal + NADH + H+ (R03012, EC 1.1.1.23). Catalysed by phosphoribosyl-ATP pyrophosphohydrolase / phosphoribosyl-AMP cyclohydrolase / histidinol dehydrogenase: YALI2_A00250g, YALI0A15950g.
(10) L-Histidinal <=> L-Histidine. L-Histidinal + H2O + NAD+ <=> L-Histidine + NADH + H+ (R01163, EC 1.1.1.23). Catalysed by phosphoribosyl-ATP pyrophosphohydrolase / phosphoribosyl-AMP cyclohydrolase / histidinol dehydrogenase: YALI2_A00250g, YALI0A15950g.

Heme biosynthesis, animals and fungi, glycine => heme (module M00868, complete in this genome):
(1) Glycine <=> 5-Aminolevulinate. Succinyl-CoA + Glycine <=> 5-Aminolevulinate + CoA + CO2 (R00830, EC 2.3.1.37). Catalysed by 5-aminolevulinate synthase: YALI2_C00102g (2909236), YALI0C06083g.
(2) 5-Aminolevulinate <=> Porphobilinogen. 2 5-Aminolevulinate <=> Porphobilinogen + 2 H2O (R00036, EC 4.2.1.24). Catalysed by porphobilinogen synthase: YALI2_E01103g (2908950), YALI0F20790g.
(3) Porphobilinogen <=> Hydroxymethylbilane. 4 Porphobilinogen + H2O <=> Hydroxymethylbilane + 4 Ammonia (R00084, EC 2.5.1.61). Catalysed by hydroxymethylbilane synthase: YALI2_E00975g (2908935), YALI0F26609g.
(4) Hydroxymethylbilane <=> Uroporphyrinogen III. Hydroxymethylbilane <=> Uroporphyrinogen III + H2O (R03165, EC 4.2.1.75). Catalysed by uroporphyrinogen-III synthase: YALI2_F00791g (2908703), YALI0F09449g.
(5) Uroporphyrinogen III <=> Coproporphyrinogen III. Uroporphyrinogen III <=> Coproporphyrinogen III + 4 CO2 (R03197, EC 4.1.1.37). Catalysed by uroporphyrinogen decarboxylase: YALI2_C01178g (2909112), YALI0C01716g.
(6) Coproporphyrinogen III <=> Protoporphyrinogen IX. Coproporphyrinogen III + Oxygen <=> Protoporphyrinogen IX + 2 CO2 + 2 H2O (R03220, EC 1.3.3.3). Catalysed by coproporphyrinogen III oxidase: YALI2_E01159g (2911456), YALI0E29975g.
(7) Protoporphyrinogen IX <=> Protoporphyrin. Protoporphyrinogen IX + 3 Oxygen <=> Protoporphyrin + 3 Hydrogen peroxide (R03222, EC 1.3.3.4). Catalysed by protoporphyrinogen/coproporphyrinogen III oxidase: YALI2_D00489g (2910274), YALI0D23331g.
(8) Protoporphyrin <=> Heme. Protoporphyrin + Fe2+ <=> Heme + 2 H+ (R00310, EC 4.98.1.1). Catalysed by protoporphyrin/coproporphyrin ferrochelatase: YALI2_F00601g (2907673), YALI0F19470g.

Shikimate pathway, phosphoenolpyruvate + erythrose-4P => chorismate (module M00022, complete in this genome):
(1) Phosphoenolpyruvate + D-Erythrose 4-phosphate <=> 2-Dehydro-3-deoxy-D-arabino-heptonate 7-phosphate. Phosphoenolpyruvate + D-Erythrose 4-phosphate + H2O <=> 2-Dehydro-3-deoxy-D-arabino-heptonate 7-phosphate + Orthophosphate (R01826, EC 2.5.1.54). Catalysed by 3-deoxy-7-phosphoheptulonate synthase: YALI2_C00536g (2907006), YALI2_C00584g (2907521), YALI2_C01057g (2909230), YALI0B20020g, YALI0B22440g, YALI0C06952g.
(2) 2-Dehydro-3-deoxy-D-arabino-heptonate 7-phosphate <=> 3-Dehydroquinate. 2-Dehydro-3-deoxy-D-arabino-heptonate 7-phosphate <=> 3-Dehydroquinate + Orthophosphate (R03083, EC 4.2.3.4). Catalysed by pentafunctional AROM polypeptide: YALI2_F00730g (2908044), YALI0F12639g.
(3) 3-Dehydroquinate <=> 3-Dehydroshikimate. 3-Dehydroquinate <=> 3-Dehydroshikimate + H2O (R03084, EC 4.2.1.10). Catalysed by pentafunctional AROM polypeptide: YALI2_F00730g, YALI0F12639g.
(4) 3-Dehydroshikimate <=> Shikimate. Shikimate + NADP+ <=> 3-Dehydroshikimate + NADPH + H+ (R02413, EC 1.1.1.25). Catalysed by pentafunctional AROM polypeptide: YALI2_F00730g, YALI0F12639g.
(5) Shikimate <=> Shikimate 3-phosphate. ATP + Shikimate <=> ADP + Shikimate 3-phosphate (R02412, EC 2.7.1.71). Catalysed by pentafunctional AROM polypeptide: YALI2_F00730g, YALI0F12639g.
(6) Shikimate 3-phosphate <=> 5-O-(1-Carboxyvinyl)-3-phosphoshikimate. Phosphoenolpyruvate + Shikimate 3-phosphate <=> Orthophosphate + 5-O-(1-Carboxyvinyl)-3-phosphoshikimate (R03460, EC 2.5.1.19). Catalysed by pentafunctional AROM polypeptide: YALI2_F00730g, YALI0F12639g.
(7) 5-O-(1-Carboxyvinyl)-3-phosphoshikimate <=> Chorismate. 5-O-(1-Carboxyvinyl)-3-phosphoshikimate <=> Chorismate + Orthophosphate (R01714, EC 4.2.3.5). Catalysed by chorismate synthase: YALI2_D00775g (2911092), YALI0D17930g.

C5 isoprenoid biosynthesis, mevalonate pathway (module M00095, complete in this genome):
(1) Acetyl-CoA <=> Acetoacetyl-CoA. 2 Acetyl-CoA <=> CoA + Acetoacetyl-CoA (R00238, EC 2.3.1.16, 2.3.1.9). Catalysed by acetyl-CoA C-acetyltransferase: YALI2_C00288g (2907383), YALI2_E01537g (2911520), YALI0B08536g, YALI0E11099g; acetyl-CoA acyltransferase 1: YALI2_E01389g (2912002), YALI0E18568g.
(2) Acetoacetyl-CoA + Acetyl-CoA <=> (S)-3-Hydroxy-3-methylglutaryl-CoA. (S)-3-Hydroxy-3-methylglutaryl-CoA + CoA <=> Acetyl-CoA + H2O + Acetoacetyl-CoA (R01978, EC 2.3.3.10). Catalysed by hydroxymethylglutaryl-CoA synthase: YALI2_E00838g (2907642), YALI0F30481g.
(3) (S)-3-Hydroxy-3-methylglutaryl-CoA <=> (R)-Mevalonate. (R)-Mevalonate + CoA + 2 NADP+ <=> (S)-3-Hydroxy-3-methylglutaryl-CoA + 2 NADPH + 2 H+ (R02082, EC 1.1.1.34). Catalysed by hydroxymethylglutaryl-CoA reductase (NADPH): YALI2_E00109g (2912214), YALI0E04807g.
(4) (R)-Mevalonate <=> (R)-5-Phosphomevalonate. ATP + (R)-Mevalonate <=> ADP + (R)-5-Phosphomevalonate (R02245, EC 2.7.1.36). Catalysed by mevalonate kinase: YALI2_C00451g (2906793), YALI0B16038g.
(5) (R)-5-Phosphomevalonate <=> (R)-5-Diphosphomevalonate. ATP + (R)-5-Phosphomevalonate <=> ADP + (R)-5-Diphosphomevalonate (R03245, EC 2.7.4.2). Catalysed by phosphomevalonate kinase: YALI2_E01636g (2912386), YALI0E06193g.
(6) (R)-5-Diphosphomevalonate <=> Isopentenyl diphosphate. ATP + (R)-5-Diphosphomevalonate <=> ADP + Orthophosphate + Isopentenyl diphosphate + CO2 (R01121, EC 4.1.1.33). Catalysed by diphosphomevalonate decarboxylase: YALI2_F00110g (2907970), YALI0F05632g.
(7) Isopentenyl diphosphate <=> Dimethylallyl diphosphate (R01123, EC 5.3.3.2). Catalysed by isopentenyl-diphosphate Delta-isomerase: YALI2_F00913g (2907710), YALI0F04015g.

Glyoxylate cycle (module M00012, complete in this genome):
(1) Acetyl-CoA + Oxaloacetate <=> Citrate. Citrate + CoA <=> Acetyl-CoA + H2O + Oxaloacetate (R00351, EC 2.3.3.1). Catalysed by citrate synthase: YALI2_E01708g (2912112), YALI2_E01754g (2912887), YALI0E00638g, YALI0E02684g.
(2) Citrate <=> cis-Aconitate. Citrate <=> cis-Aconitate + H2O (R01325, EC 4.2.1.3). Catalysed by aconitate hydratase: YALI2_D00183g (2910842), YALI0D09361g.
(3) cis-Aconitate <=> Isocitrate. Isocitrate <=> cis-Aconitate + H2O (R01900, EC 4.2.1.3). Catalysed by aconitate hydratase: YALI2_D00183g, YALI0D09361g.
(4) Isocitrate <=> Glyoxylate. Isocitrate <=> Succinate + Glyoxylate (R00479, EC 4.1.3.1). Catalysed by isocitrate/methylisocitrate lyase: YALI2_E00865g (2908123), YALI2_B00186g (2909302), YALI0C16885g, YALI0F31999g.
(5) Acetyl-CoA + Glyoxylate <=> (S)-Malate. (S)-Malate + CoA <=> Acetyl-CoA + H2O + Glyoxylate (R00472, EC 2.3.3.9). Catalysed by malate synthase: YALI2_D00400g (2911154), YALI2_E00313g (2911562), YALI0D19140g, YALI0E15708g.
(6) (S)-Malate <=> Oxaloacetate. (S)-Malate + NAD+ <=> Oxaloacetate + NADH + H+ (R00342, EC 1.1.1.37). Catalysed by malate dehydrogenase: YALI2_D00332g (2910208), YALI2_E01475g (2911503), YALI0D16753g, YALI0E14190g.

Threonine biosynthesis, aspartate => homoserine => threonine (module M00018, complete in this genome):
(1) L-Aspartate <=> 4-Phospho-L-aspartate. ATP + L-Aspartate <=> ADP + 4-Phospho-L-aspartate (R00480, EC 2.7.2.4). Catalysed by aspartate kinase: YALI2_D00879g (2910365), YALI0D11704g.
(2) 4-Phospho-L-aspartate <=> L-Aspartate 4-semialdehyde. L-Aspartate 4-semialdehyde + Orthophosphate + NADP+ <=> 4-Phospho-L-aspartate + NADPH + H+ (R02291, EC 1.2.1.11). Catalysed by aspartate-semialdehyde dehydrogenase: YALI2_D00843g (2910253), YALI0D13596g.
(3) L-Aspartate 4-semialdehyde <=> L-Homoserine. L-Homoserine + NAD+ <=> L-Aspartate 4-semialdehyde + NADH + H+ (R01773, EC 1.1.1.3). Catalysed by homoserine dehydrogenase: YALI2_D01103g (2910416), YALI0D01089g. Alternatively: L-Homoserine + NADP+ <=> L-Aspartate 4-semialdehyde + NADPH + H+ (R01775, EC 1.1.1.3). Catalysed by homoserine dehydrogenase: YALI2_D01103g, YALI0D01089g.
(4) L-Homoserine <=> O-Phospho-L-homoserine. ATP + L-Homoserine <=> ADP + O-Phospho-L-homoserine (R01771, EC 2.7.1.39). Catalysed by homoserine kinase: YALI2_F00268g (2907881), YALI0F13453g.
(5) O-Phospho-L-homoserine <=> L-Threonine. O-Phospho-L-homoserine + H2O <=> L-Threonine + Orthophosphate (R01466, EC 4.2.3.1). Catalysed by threonine synthase: YALI2_E01055g (2908784), YALI0F23221g.

Leucine biosynthesis, 2-oxoisovalerate => 2-oxoisocaproate (module M00432, complete in this genome):
(1) 3-Methyl-2-oxobutanoic acid + Acetyl-CoA <=> alpha-Isopropylmalate. alpha-Isopropylmalate + CoA <=> Acetyl-CoA + 3-Methyl-2-oxobutanoic acid + H2O (R01213, EC 2.3.3.13). Catalysed by 2-isopropylmalate synthase: YALI2_C00264g (2907169), YALI0B07447g.
(2) alpha-Isopropylmalate <=> (2R,3S)-3-Isopropylmalate. alpha-Isopropylmalate <=> 2-Isopropylmaleate + H2O (R03968, EC 4.2.1.33). Catalysed by 3-isopropylmalate dehydratase: YALI2_B00628g (2907408), YALI0B01364g. Then: (2R,3S)-3-Isopropylmalate <=> 2-Isopropylmaleate + H2O (R04001, EC 4.2.1.33). Catalysed by 3-isopropylmalate dehydratase: YALI2_B00628g, YALI0B01364g.
(3) (2R,3S)-3-Isopropylmalate => 4-Methyl-2-oxopentanoate. (2R,3S)-3-Isopropylmalate + NAD+ <=> (2S)-2-Isopropyl-3-oxosuccinate + NADH + H+ (R04426, EC 1.1.1.85). Catalysed by 3-isopropylmalate dehydrogenase: YALI0C00407g. Then: 4-Methyl-2-oxopentanoate + CO2 <=> (2S)-2-Isopropyl-3-oxosuccinate (R01652). Non-enzymatic.

Phenylalanine biosynthesis, chorismate => phenylpyruvate => phenylalanine (module M00024, complete in this genome):
(1) Chorismate <=> Prephenate (R01715, EC 5.4.99.5). Catalysed by chorismate mutase: YALI2_E01414g (2911672), YALI0E17479g.
(2) Prephenate <=> Phenylpyruvate. Prephenate <=> Phenylpyruvate + H2O + CO2 (R01373, EC 4.2.1.51). Catalysed by prephenate dehydratase: YALI2_C00484g (2906621), YALI0B17336g.
(3) Phenylpyruvate <=> L-Phenylalanine. L-Phenylalanine + 2-Oxoglutarate <=> Phenylpyruvate + L-Glutamate (R00694, EC 2.6.1.1, 2.6.1.5, 2.6.1.57, 2.6.1.9). Catalysed by histidinol-phosphate aminotransferase: YALI2_E01737g, YALI0E01254g; aromatic amino acid aminotransferase I / 2-aminoadipate transaminase: YALI2_E01347g (2911847), YALI0E20977g; aromatic amino acid aminotransferase II: YALI2_C01099g (2909373), YALI0C05258g; aspartate aminotransferase, cytoplasmic: YALI2_E00813g (2908742), YALI0F29337g; aspartate aminotransferase, mitochondrial: YALI2_B00040g (2906682), YALI0B02178g.

C10-C20 isoprenoid biosynthesis, non-plant eukaryotes (module M00367, complete in this genome):
(1) Dimethylallyl diphosphate + Isopentenyl diphosphate <=> Geranyl diphosphate. Dimethylallyl diphosphate + Isopentenyl diphosphate <=> Diphosphate + Geranyl diphosphate (R01658, EC 2.5.1.1). Catalysed by farnesyl diphosphate synthase: YALI2_E01643g (2912329), YALI0E05753g; geranylgeranyl diphosphate synthase, type III: YALI2_D00789g (2911219), YALI0D17050g.
(2) Geranyl diphosphate + Isopentenyl diphosphate <=> trans,trans-Farnesyl diphosphate. Geranyl diphosphate + Isopentenyl diphosphate <=> Diphosphate + trans,trans-Farnesyl diphosphate (R02003, EC 2.5.1.10). Catalysed by farnesyl diphosphate synthase: YALI2_E01643g, YALI0E05753g; geranylgeranyl diphosphate synthase, type III: YALI2_D00789g, YALI0D17050g.
(3) trans,trans-Farnesyl diphosphate + Isopentenyl diphosphate <=> Geranylgeranyl diphosphate. trans,trans-Farnesyl diphosphate + Isopentenyl diphosphate <=> Diphosphate + Geranylgeranyl diphosphate (R02061, EC 2.5.1.29). Catalysed by geranylgeranyl diphosphate synthase, type III: YALI2_D00789g, YALI0D17050g.

Ergocalciferol biosynthesis, FPP => ergosterol/ergocalciferol (module M00102, partly present):
(1) trans,trans-Farnesyl diphosphate <=> Presqualene diphosphate. 2 trans,trans-Farnesyl diphosphate <=> Diphosphate + Presqualene diphosphate (R00702, EC 2.5.1.21). Catalysed by farnesyl-diphosphate farnesyltransferase: YALI2_A00538g (2906604), YALI0A10076g.
(2) Presqualene diphosphate <=> Squalene. Presqualene diphosphate + NADPH + H+ <=> Diphosphate + Squalene + NADP+ (R02872, EC 2.5.1.21). Catalysed by farnesyl-diphosphate farnesyltransferase: YALI2_A00538g, YALI0A10076g.
(3) Squalene <=> (S)-2,3-Epoxysqualene. Squalene + Oxygen + [Reduced NADPH---hemoprotein reductase] <=> (S)-2,3-Epoxysqualene + [Oxidized NADPH---hemoprotein reductase] + H2O (R02874, EC 1.14.14.17). Catalysed by squalene monooxygenase: YALI2_E01445g (2911561), YALI0E15730g.
(4) (S)-2,3-Epoxysqualene <=> Lanosterol (R03199, EC 5.4.99.7). Catalysed by lanosterol synthase: YALI2_F00903g (2909028), YALI0F04378g.
(5) Lanosterol <=> 4,4-Dimethyl-5alpha-cholesta-8,14,24-trien-3beta-ol. Lanosterol + 3 [Reduced NADPH---hemoprotein reductase] + 3 Oxygen <=> 4,4-Dimethyl-5alpha-cholesta-8,14,24-trien-3beta-ol + Formate + 3 [Oxidized NADPH---hemoprotein reductase] + 4 H2O (R05640, EC 1.14.14.154). Catalysed by sterol 14alpha-demethylase: YALI2_C00221g (2906856), YALI0B05126g.
(6) 4,4-Dimethyl-5alpha-cholesta-8,14,24-trien-3beta-ol <=> 14-Demethyllanosterol. 14-Demethyllanosterol + NADP+ <=> 4,4-Dimethyl-5alpha-cholesta-8,14,24-trien-3beta-ol + NADPH + H+ (R05639, EC 1.3.1.70). Catalysed by Delta14-sterol reductase: YALI2_C00612g (2906662), YALI0B23298g.
(7) 14-Demethyllanosterol <=> 4alpha-Methylzymosterol-4-carboxylate. Reaction R07509. No gene is listed for this step.
(8) 4alpha-Methylzymosterol-4-carboxylate <=> 3-Keto-4-methylzymosterol. 4alpha-Methylzymosterol-4-carboxylate + NADP+ <=> 3-Keto-4-methylzymosterol + NADPH + H+ + CO2 (R07494, EC 1.1.1.170). Catalysed by sterol-4alpha-carboxylate 3-dehydrogenase (decarboxylating): YALI2_B00382g (2909687), YALI0C22165g.
(9) 3-Keto-4-methylzymosterol <=> 4alpha-Methylzymosterol. 3-Keto-4-methylzymosterol + NADPH + H+ <=> 4alpha-Methylzymosterol + NADP+ (R07495, EC 1.1.1.270). Catalysed by 3-keto steroid reductase: YALI2_C00731g (2907211), YALI0B17644g.
(10) 4alpha-Methylzymosterol <=> 4alpha-Carboxy-5alpha-cholesta-8,24-dien-3beta-ol. Reaction R12403. No gene is listed for this step.
(11) 4alpha-Carboxy-5alpha-cholesta-8,24-dien-3beta-ol <=> Zymosterone. 4alpha-Carboxy-5alpha-cholesta-8,24-dien-3beta-ol + NADP+ <=> Zymosterone + NADPH + H+ + CO2 (R12404, EC 1.1.1.170). Catalysed by sterol-4alpha-carboxylate 3-dehydrogenase (decarboxylating): YALI2_B00382g, YALI0C22165g.
(12) Zymosterone <=> Zymosterol. Zymosterone + NADPH + H+ <=> Zymosterol + NADP+ (R12405, EC 1.1.1.270). Catalysed by 3-keto steroid reductase: YALI2_C00731g, YALI0B17644g.
(13) Zymosterol <=> Fecosterol. S-Adenosyl-L-methionine + Zymosterol <=> S-Adenosyl-L-homocysteine + Fecosterol (R04427, EC 2.1.1.41). Catalysed by sterol 24-C-methyltransferase: YALI2_F00173g (2908368), YALI0F08701g.
(14) Fecosterol <=> Episterol (R07497). Catalysed by C-8 sterol isomerase: YALI2_C00480g (2906679), YALI2_F00413g (2912114), YALI0B17204g, YALI0E32065g.
(15) Episterol <=> 5-Dehydroepisterol. Episterol + 2 Ferrocytochrome b5 + Oxygen + 2 H+ <=> 5-Dehydroepisterol + 2 Ferricytochrome b5 + 2 H2O (R07491, EC 1.14.19.20). Catalysed by Delta7-sterol 5-desaturase: YALI2_D00440g (2910270), YALI0D20878g.
(16) 5-Dehydroepisterol <=> Ergosta-5,7,22,24(28)-tetraen-3beta-ol. 5-Dehydroepisterol + NADPH + H+ + Oxygen <=> Ergosta-5,7,22,24(28)-tetraen-3beta-ol + NADP+ + 2 H2O (R07506, EC 1.14.19.41). Catalysed by sterol 22-desaturase: YALI2_A00419g (2906079), YALI0A18062g.
(17) Ergosta-5,7,22,24(28)-tetraen-3beta-ol <=> Ergosterol. Ergosterol + NADP+ <=> Ergosta-5,7,22,24(28)-tetraen-3beta-ol + NADPH + H+ (R05641, EC 1.3.1.71). Catalysed by Delta24(24(1))-sterol reductase: YALI2_D00754g (2911155), YALI0D19206g.
(18) Ergosterol => Vitamin D2. Ergosterol + hn <=> Vitamin D2 (R03677). Non-enzymatic.

Photorespiration (module M00532, partly present):
(1) D-Ribulose 1,5-bisphosphate <=> 2-Phosphoglycolate + 3-Phospho-D-glycerate. Reaction R03140. No gene is listed for this step.
(2) 2-Phosphoglycolate <=> Glycolate. Reaction R01334. No gene is listed for this step.
(3) Glycolate + Oxygen <=> Glyoxylate + Hydrogen peroxide (R00475, EC 1.1.3.15). Catalysed by (S)-2-hydroxy-acid oxidase: YALI2_D00256g (2911255), YALI0D12661g.
(4) Hydrogen peroxide <=> Oxygen. 2 Hydrogen peroxide <=> Oxygen + 2 H2O (R00009, EC 1.11.1.6). Catalysed by catalase: YALI2_E00897g (2907657), YALI2_F00470g (2912051), YALI2_F00505g (2912364), YALI0E34265g, YALI0E34749g, YALI0F30987g.
(5) From the product of step 3: Glyoxylate + L-Glutamate <=> 2-Oxoglutarate + Glycine. Glycine + 2-Oxoglutarate <=> Glyoxylate + L-Glutamate (R00372, EC 2.6.1.44). Catalysed by alanine-glyoxylate transaminase / serine-glyoxylate transaminase / serine-pyruvate transaminase: YALI2_E00330g (2911630), YALI0E16643g.
* Alternative to step 5: Glyoxylate => Glycine. L-Alanine + Glyoxylate <=> Pyruvate + Glycine (R00369, EC 2.6.1.44). Catalysed by alanine-glyoxylate transaminase / serine-glyoxylate transaminase / serine-pyruvate transaminase: YALI2_E00330g, YALI0E16643g.
(6) Glycine <=> L-Serine. 5,10-Methylenetetrahydrofolate + Glycine + H2O <=> Tetrahydrofolate + L-Serine (R00945, EC 2.1.2.1). Catalysed by glycine hydroxymethyltransferase: YALI2_D00470g (2910775), YALI2_E01433g (2911591), YALI0D22484g, YALI0E16346g.
(7) L-Serine + Glyoxylate <=> Hydroxypyruvate + Glycine (R00588, EC 2.6.1.45). Catalysed by alanine-glyoxylate transaminase / serine-glyoxylate transaminase / serine-pyruvate transaminase: YALI2_E00330g, YALI0E16643g.
(8) Hydroxypyruvate <=> D-Glycerate. D-Glycerate + NAD+ <=> Hydroxypyruvate + NADH + H+ (R01388, EC 1.1.1.26). Catalysed by glyoxylate reductase: YALI2_C00643g (2907250), YALI2_D00536g (2910933), YALI0B21670g, YALI0D25256g.
(9) D-Glycerate <=> 3-Phospho-D-glycerate. ATP + D-Glycerate <=> ADP + 3-Phospho-D-glycerate (R01514, EC 2.7.1.31). Catalysed by D-glycerate 3-kinase: YALI2_A00646g (2905739), YALI0A02717g.
(10) From the product of step 7: Glycine <=> Ammonia. Glycine + Tetrahydrofolate + NAD+ <=> 5,10-Methylenetetrahydrofolate + Ammonia + CO2 + NADH + H+ (R01221, EC 1.4.1.27). Catalysed by glycine cleavage system P protein (glycine dehydrogenase): YALI2_A00154g (2905991), YALI0A09856g; dihydrolipoyl dehydrogenase: YALI2_D00728g (2910150), YALI0D20768g; glycine cleavage system T protein (aminomethyltransferase): YALI2_F00053g (2907779), YALI0F02849g; glycine cleavage system H protein: YALI2_E00007g (2912864), YALI0E00242g.

Riboflavin biosynthesis, plants and bacteria, GTP => riboflavin/FMN/FAD (module M00125, partly present):
(1) GTP <=> 2,5-Diamino-6-(5-phospho-D-ribosylamino)pyrimidin-4(3H)-one. GTP + 4 H2O <=> Formate + 2,5-Diamino-6-(5-phospho-D-ribosylamino)pyrimidin-4(3H)-one + 2 Orthophosphate (R00425, EC 3.5.4.25). Catalysed by GTP cyclohydrolase II: YALI2_E00054g (2912089), YALI0E02288g.
(2) 2,5-Diamino-6-(5-phospho-D-ribosylamino)pyrimidin-4(3H)-one <=> 5-Amino-6-(5'-phosphoribosylamino)uracil. Reaction R03459. No gene is listed for this step.
(3) 5-Amino-6-(5'-phosphoribosylamino)uracil <=> 5-Amino-6-(5'-phospho-D-ribitylamino)uracil. Reaction R03458. No gene is listed for this step.
(4) 5-Amino-6-(5'-phospho-D-ribitylamino)uracil <=> 5-Amino-6-(1-D-ribitylamino)uracil. Reaction R07280. No gene is listed for this step.
(5) New starting compound: D-Ribulose 5-phosphate <=> L-3,4-Dihydroxybutan-2-one 4-phosphate. D-Ribulose 5-phosphate <=> L-3,4-Dihydroxybutan-2-one 4-phosphate + Formate (R07281, EC 4.1.99.12). Catalysed by 3,4-dihydroxy 2-butanone 4-phosphate synthase: YALI2_C00904g (2906813), YALI0B08965g.
(6) 5-Amino-6-(1-D-ribitylamino)uracil + L-3,4-Dihydroxybutan-2-one 4-phosphate <=> 6,7-Dimethyl-8-(D-ribityl)lumazine. 5-Amino-6-(1-D-ribitylamino)uracil + L-3,4-Dihydroxybutan-2-one 4-phosphate <=> 6,7-Dimethyl-8-(D-ribityl)lumazine + 2 H2O + Orthophosphate (R04457, EC 2.5.1.78). Catalysed by 6,7-dimethyl-8-ribityllumazine synthase: YALI2_A00505g (2906195), YALI0A12045g.
(7) 6,7-Dimethyl-8-(D-ribityl)lumazine <=> Riboflavin. 2 6,7-Dimethyl-8-(D-ribityl)lumazine <=> Riboflavin + 5-Amino-6-(1-D-ribitylamino)uracil (R00066, EC 2.5.1.9). Catalysed by riboflavin synthase: YALI2_C01190g (2909155), YALI0C01111g.
(8) Riboflavin <=> FMN. ATP + Riboflavin <=> ADP + FMN (R00549, EC 2.7.1.26). Catalysed by riboflavin kinase: YALI2_B00619g (2907158), YALI0B01826g.
(9) FMN <=> FAD. ATP + FMN <=> Diphosphate + FAD (R00161, EC 2.7.7.2). Catalysed by FAD synthetase: YALI2_D00541g (2910911), YALI0D25564g.

Siroheme biosynthesis, glutamyl-tRNA => siroheme (module M00846, partly present):
(1) L-Glutamyl-tRNA(Glu) <=> (S)-4-Amino-5-oxopentanoate. Reaction R04109. No gene is listed for this step.
(2) (S)-4-Amino-5-oxopentanoate <=> 5-Aminolevulinate. Reaction R02272. No gene is listed for this step.
(3) 5-Aminolevulinate <=> Porphobilinogen. Reaction R00036 (YALI2_E01103g, YALI0F20790g), as in step 2 of module M00868.
(4) Porphobilinogen <=> Hydroxymethylbilane. Reaction R00084 (YALI2_E00975g, YALI0F26609g), as in step 3 of module M00868.
(5) Hydroxymethylbilane <=> Uroporphyrinogen III. Reaction R03165 (YALI2_F00791g, YALI0F09449g), as in step 4 of module M00868.
(6) Uroporphyrinogen III <=> Precorrin 2. 2 S-Adenosyl-L-methionine + Uroporphyrinogen III <=> 2 S-Adenosyl-L-homocysteine + Precorrin 2 (R03194, EC 2.1.1.107). Catalysed by uroporphyrin-III C-methyltransferase: YALI2_A00671g (2905815), YALI0A01133g.
(7) Precorrin 2 <=> Sirohydrochlorin. Precorrin 2 + NAD+ <=> Sirohydrochlorin + NADH + H+ (R03947, EC 1.3.1.76). Catalysed by precorrin-2 dehydrogenase / sirohydrochlorin ferrochelatase: YALI2_E01532g (2912753), YALI0E11385g.
(8) Sirohydrochlorin <=> Siroheme. Siroheme + 2 H+ <=> Fe2+ + Sirohydrochlorin (R02864, EC 4.99.1.4). Catalysed by precorrin-2 dehydrogenase / sirohydrochlorin ferrochelatase: YALI2_E01532g, YALI0E11385g.

Tryptophan biosynthesis, chorismate => tryptophan (module M00023, partly present):
(1) Chorismate <=> Anthranilate. Chorismate + Ammonia <=> Anthranilate + Pyruvate + H2O (R00985, EC 4.1.3.27). Catalysed by anthranilate synthase / indole-3-glycerol phosphate synthase: YALI2_D00895g (2910726), YALI0D11110g; anthranilate synthase component I: YALI2_E01463g (2911530), YALI0E14751g. Alternatively: Chorismate + L-Glutamine <=> Anthranilate + Pyruvate + L-Glutamate (R00986, EC 4.1.3.27). Catalysed by anthranilate synthase / indole-3-glycerol phosphate synthase: YALI2_D00895g, YALI0D11110g; anthranilate synthase component I: YALI2_E01463g, YALI0E14751g.
(2) Anthranilate <=> N-(5-Phospho-D-ribosyl)anthranilate. N-(5-Phospho-D-ribosyl)anthranilate + Diphosphate <=> Anthranilate + 5-Phospho-alpha-D-ribose 1-diphosphate (R01073, EC 2.4.2.18). Catalysed by anthranilate phosphoribosyltransferase: YALI0D27170g.
(3) N-(5-Phospho-D-ribosyl)anthranilate <=> 1-(2-Carboxyphenylamino)-1-deoxy-D-ribulose 5-phosphate. Reaction R03509. No gene is listed for this step.
(4) 1-(2-Carboxyphenylamino)-1-deoxy-D-ribulose 5-phosphate <=> Indoleglycerol phosphate. 1-(2-Carboxyphenylamino)-1-deoxy-D-ribulose 5-phosphate <=> Indoleglycerol phosphate + CO2 + H2O (R03508, EC 4.1.1.48). Catalysed by anthranilate synthase / indole-3-glycerol phosphate synthase: YALI2_D00895g, YALI0D11110g.
(5) Indoleglycerol phosphate <=> L-Tryptophan. L-Serine + Indoleglycerol phosphate <=> L-Tryptophan + D-Glyceraldehyde 3-phosphate + H2O (R02722, EC 4.2.1.20). Catalysed by tryptophan synthase: YALI2_E01010g (2908896), YALI0F24893g.

Pantothenate biosynthesis, valine/L-aspartate => pantothenate (module M00119, partly present):
(1) L-Valine <=> 3-Methyl-2-oxobutanoic acid. Reaction R01214 (YALI2_E00628g, YALI2_D01099g, YALI0D01265g, YALI0F19910g), as in step 5 of module M00019.
(2) 3-Methyl-2-oxobutanoic acid <=> 2-Dehydropantoate. 5,10-Methylenetetrahydrofolate + 3-Methyl-2-oxobutanoic acid + H2O <=> Tetrahydrofolate + 2-Dehydropantoate (R01226, EC 2.1.2.11). Catalysed by 3-methyl-2-oxobutanoate hydroxymethyltransferase: YALI2_C00702g (2907032), YALI0B18898g.
(3) 2-Dehydropantoate <=> (R)-Pantoate. (R)-Pantoate + NADP+ <=> 2-Dehydropantoate + NADPH + H+ (R02472, EC 1.1.1.169). Catalysed by 2-dehydropantoate 2-reductase: YALI2_E00649g (2908936), YALI0F20900g.
(4) New starting compound: L-Aspartate <=> beta-Alanine. L-Aspartate <=> beta-Alanine + CO2 (R00489, EC 4.1.1.15). Catalysed by glutamate decarboxylase: YALI2_F00165g (2908500), YALI2_B00475g (2909296), YALI0C16753g, YALI0F08415g.
(5) (R)-Pantoate + beta-Alanine <=> Pantothenate. ATP + (R)-Pantoate + beta-Alanine <=> AMP + Diphosphate + Pantothenate (R02473, EC 6.3.2.1). Catalysed by pantoate--beta-alanine ligase: YALI2_C00954g (2907224), YALI0B06006g.

Ornithine-ammonia cycle (module M00978, partly present):
(1) Ammonia <=> L-Glutamine. ATP + L-Glutamate + Ammonia <=> ADP + Orthophosphate + L-Glutamine (R00253, EC 6.3.1.2). Catalysed by glutamine synthetase: YALI2_F00007g (2908248), YALI2_D00264g (2911272), YALI0D13024g, YALI0F00506g.
(2) L-Glutamine <=> Carbamoyl phosphate. 2 ATP + L-Glutamine + HCO3- + H2O <=> 2 ADP + Orthophosphate + L-Glutamate + Carbamoyl phosphate (R00575, EC 6.3.5.5). Catalysed by carbamoyl-phosphate synthase large subunit: YALI2_B00320g (2909603), YALI0C23969g; carbamoyl-phosphate synthase small subunit: YALI2_D00140g (2910891), YALI0D07370g; carbamoyl-phosphate synthase / aspartate carbamoyltransferase: YALI2_E01571g (2912535), YALI0E09493g.
(3) Carbamoyl phosphate <=> L-Citrulline. Carbamoyl phosphate + L-Ornithine <=> Orthophosphate + L-Citrulline (R01398, EC 2.1.3.3). Catalysed by ornithine carbamoyltransferase: YALI2_D00300g (2911331), YALI0D14894g.
(4) L-Citrulline <=> N-(L-Arginino)succinate. ATP + L-Citrulline + L-Aspartate <=> AMP + Diphosphate + N-(L-Arginino)succinate (R01954, EC 6.3.4.5). Catalysed by argininosuccinate synthase: YALI2_D00589g (90949668).
(5) N-(L-Arginino)succinate <=> L-Arginine. N-(L-Arginino)succinate <=> Fumarate + L-Arginine (R01086, EC 4.3.2.1). Catalysed by argininosuccinate lyase: YALI2_D00555g (2911277), YALI0D26367g.
(6) L-Arginine <=> CO2 + Ammonia. Reaction R13308. No gene is listed for this step.

Further reactions:
* Cycloartenol <=> 24-Methylidenecycloartanol. Cycloartenol + S-Adenosyl-L-methionine <=> 24-Methylidenecycloartanol + S-Adenosyl-L-homocysteine (R07481, EC 2.1.1.41). Catalysed by sterol 24-C-methyltransferase: YALI2_F00173g, YALI0F08701g.
* Obtusifoliol <=> 4alpha-Methyl-5alpha-ergosta-8,14,24(28)-trien-3beta-ol. Obtusifoliol + 3 [Reduced NADPH---hemoprotein reductase] + 3 Oxygen <=> 4alpha-Methyl-5alpha-ergosta-8,14,24(28)-trien-3beta-ol + Formate + 3 [Oxidized NADPH---hemoprotein reductase] + 4 H2O (R05731, EC 1.14.14.154). Catalysed by sterol 14alpha-demethylase: YALI2_C00221g, YALI0B05126g.
